# Pentose phosphate pathway - Chlamydia trachomatis G/9768
KEGG pathway ctw00030
Organism: Chlamydia trachomatis G/9768 (Prokaryotes > Bacteria > Chlamydiota > Chlamydia)
Projected from a reference pathway through KEGG orthologs, so not all of it need apply to this organism.
Class: Metabolism > Carbohydrate metabolism

The pentose phosphate pathway is a process of glucose turnover that produces NADPH as reducing equivalents and pentoses as essential parts of nucleotides. There are two different phases in the pathway. One is irreversible oxidative phase in which glucose-6P is converted to ribulose-5P by oxidative decarboxylation, and NADPH is generated. The other is reversible non-oxidative phase in which phosphorylated sugars are interconverted to generate xylulose-5P, ribulose-5P, and ribose-5P. Phosphoribosyl pyrophosphate (PRPP) formed from ribose-5P is an activated compound used in the biosynthesis of histidine and purine/pyrimidine nucleotides. This pathway map also shows the Entner-Doudoroff pathway where 6-P-gluconate is dehydrated and then cleaved into pyruvate and glyceraldehyde-3P.

[Pentose phosphate pathway (Pentose phosphate cycle) (module M00004, complete in this genome)]
Step 1: beta-D-Glucose 6-phosphate => D-Glucono-1,5-lactone 6-phosphate. beta-D-Glucose 6-phosphate + NADP+ <=> D-Glucono-1,5-lactone 6-phosphate + NADPH + H+ (R02736, EC 1.1.1.363, 1.1.1.49). Catalysed by glucose-6-phosphate 1-dehydrogenase: G9768_00955. Alternatively: beta-D-Glucose 6-phosphate + NAD+ <=> D-Glucono-1,5-lactone 6-phosphate + NADH + H+ (R10907, EC 1.1.1.363). Catalysed by glucose-6-phosphate 1-dehydrogenase: G9768_00955.
Step 2: D-Glucono-1,5-lactone 6-phosphate => 6-Phospho-D-gluconate. D-Glucono-1,5-lactone 6-phosphate + H2O <=> 6-Phospho-D-gluconate (R02035, EC 3.1.1.31). Catalysed by 6-phosphogluconolactonase: G9768_00960.
Step 3: 6-Phospho-D-gluconate => D-Ribulose 5-phosphate. 6-Phospho-D-gluconate + NADP+ <=> D-Ribulose 5-phosphate + CO2 + NADPH + H+ (R01528, EC 1.1.1.44). Catalysed by 6-phosphogluconate dehydrogenase: G9768_00330. Alternatively: 6-Phospho-D-gluconate + NAD+ <=> D-Ribulose 5-phosphate + CO2 + NADH + H+ (R10221, EC 1.1.1.343). Catalysed by 6-phosphogluconate dehydrogenase: G9768_00330.
Step 4: D-Ribulose 5-phosphate <=> D-Xylulose 5-phosphate (R01529, EC 5.1.3.1). Catalysed by ribulose-phosphate 3-epimerase: G9768_00625.
Step 5: From the product of step 3: D-Ribulose 5-phosphate <=> D-Ribose 5-phosphate. D-Ribose 5-phosphate <=> D-Ribulose 5-phosphate (R01056, EC 5.3.1.6). Catalysed by ribose 5-phosphate isomerase A: G9768_01095.
Step 6: D-Ribose 5-phosphate + D-Xylulose 5-phosphate <=> Sedoheptulose 7-phosphate + D-Glyceraldehyde 3-phosphate. Sedoheptulose 7-phosphate + D-Glyceraldehyde 3-phosphate <=> D-Ribose 5-phosphate + D-Xylulose 5-phosphate (R01641, EC 2.2.1.1). Catalysed by transketolase: G9768_03975.
Step 7: Sedoheptulose 7-phosphate + D-Glyceraldehyde 3-phosphate <=> D-Erythrose 4-phosphate + D-Fructose 6-phosphate (R08575, EC 2.2.1.2). Catalysed by transaldolase: G9768_01600.
Step 8: D-Erythrose 4-phosphate + D-Xylulose 5-phosphate <=> D-Fructose 6-phosphate + D-Glyceraldehyde 3-phosphate. D-Fructose 6-phosphate + D-Glyceraldehyde 3-phosphate <=> D-Erythrose 4-phosphate + D-Xylulose 5-phosphate (R01067, EC 2.2.1.1). Catalysed by transketolase: G9768_03975.
Step 9: D-Fructose 6-phosphate <=> alpha-D-Glucose 6-phosphate. alpha-D-Glucose 6-phosphate <=> D-Fructose 6-phosphate (R13199, EC 5.3.1.9). Catalysed by glucose-6-phosphate isomerase: pgi (G9768_01950).
Step 10: alpha-D-Glucose 6-phosphate <=> beta-D-Glucose 6-phosphate (R02739, EC 5.3.1.9). Catalysed by glucose-6-phosphate isomerase: pgi.

[Further reactions]
- D-Fructose 6-phosphate => D-Fructose 1,6-bisphosphate. ATP + D-Fructose 6-phosphate <=> ADP + D-Fructose 1,6-bisphosphate (R00756, EC 2.7.1.11). Catalysed by 6-phosphofructokinase 1: G9768_01055.
- D-Fructose 1,6-bisphosphate <=> D-Glyceraldehyde 3-phosphate. D-Fructose 1,6-bisphosphate <=> Glycerone phosphate + D-Glyceraldehyde 3-phosphate (R01068, EC 4.1.2.13). Catalysed by fructose-bisphosphate aldolase, class I: G9768_01105.
- D-Fructose 6-phosphate <=> D-Fructose 1,6-bisphosphate. Diphosphate + D-Fructose 6-phosphate <=> Orthophosphate + D-Fructose 1,6-bisphosphate (R00764, EC 2.7.1.90). Catalysed by diphosphate-dependent phosphofructokinase: G9768_01065.
- alpha-D-Glucose 6-phosphate <=> beta-D-Fructose 6-phosphate (R02740, EC 5.3.1.9). Catalysed by glucose-6-phosphate isomerase: pgi.

[Compounds on the reference map, across all species]
Pyruvate; D-Glucose; D-Fructose 6-phosphate; D-Ribose 5-phosphate; D-Glyceraldehyde 3-phosphate; 5-Phospho-alpha-D-ribose 1-diphosphate; D-Ribose; 3-Phospho-D-glycerate; D-Glucono-1,5-lactone; D-Ribulose 5-phosphate; 2-Dehydro-3-deoxy-D-gluconate; beta-D-Glucose; D-Xylulose 5-phosphate; D-Gluconic acid; D-Glycerate; D-Erythrose 4-phosphate; 6-Phospho-D-gluconate; D-Fructose 1,6-bisphosphate; D-Glyceraldehyde; alpha-D-Ribose 1-phosphate; 2-Phospho-D-glycerate; alpha-D-Glucose 6-phosphate; 2-Deoxy-D-ribose 1-phosphate; 2-Deoxy-D-ribose 5-phosphate; D-Ribose 1,5-bisphosphate; beta-D-Glucose 6-phosphate; D-Ribulose 1,5-bisphosphate; 6-Phospho-2-dehydro-D-gluconate; D-Glucono-1,5-lactone 6-phosphate; Deoxyribose; Sedoheptulose; 2-Amino-2-deoxy-D-gluconate; 2-Dehydro-3-deoxy-6-phospho-D-gluconate; Sedoheptulose 7-phosphate; D-arabino-Hex-3-ulose 6-phosphate; 2-Keto-D-gluconic acid; D-Glucosaminate-6-phosphate

[Modules complete in this genome]
- Pentose phosphate pathway (Pentose phosphate cycle) (M00004)
- Pentose phosphate pathway, oxidative phase, glucose-6P => ribulose-5P (M00006)
- Pentose phosphate pathway, non-oxidative phase, fructose-6P => ribose-5P (M00007)

[Related pathways]
- Glycolysis / Gluconeogenesis; Purine metabolism; Pyrimidine metabolism; Glyoxylate and dicarboxylate metabolism
